Organism: Mus musculus
Category: Metabolite Pathway / Metabolic
Propagated by homology from PW016128

## Description
Phosphatidylethanolamines (PE) are a class of phospholipids that incorporate a phosphoric acid headgroup into a diacylglycerol backbone. They are the second most abundant phospholipid in eukaryotic cell membranes, and contrary to phosphatidylcholine, it is concentrated with phosphatidylserine in the cell membrane's inner leaflet. In the visualization, all enzymes that are dark green in colour are membrane-localized. The first pathway synthesizes phosphatidylethanolamine from ethanolamine via the Kennedy pathway. First, the cytosol-localized enzyme choline/ethanolamine kinase catalyzes the conversion of choline into phosphocholine. Second, choline-phosphate cytidylyltransferase, localized to the endoplasmic reticulum membrane, catalyzes the conversion of phosphocholine to CDP-choline. Last, choline/ethanolaminephosphotransferase catalyzes phosphatidylcholine biosynthesis from CDP-choline. It requires either magnesium or manganese ions as cofactors. Phosphatidylethanolamine is also synthesized from phosphatidylserine at the mitochondrial inner membrane by phosphatidylserine decarboxylase. Phosphatidylserine, itself, is synthesized using a base-exchange reaction with phosphatidylcholine. This reaction is catalyzed by phosphatidylserine synthase which is located in the endoplasmic reticulum membrane.

## Proteins
Phosphatidylserine synthase 1 (Ptdss1, Q99LH2); Ethanolamine-phosphate cytidylyltransferase (Pcyt2, Q922E4); Choline kinase alpha (Chka, O54804); Choline/ethanolaminephosphotransferase 1 (Cept1, Q8BGS7); Phosphatidylserine decarboxylase proenzyme, mitochondrial (Pisd, Q8BSF4)

## Metabolites
Adenosine diphosphate; Adenosine triphosphate; CDP-Ethanolamine; Carbon dioxide; Choline; Cytidine monophosphate; Cytidine triphosphate; DG(18:1(11Z)/24:0/0:0); Ethanolamine; Hydrogen Ion; L-Serine; O-Phosphoethanolamine; PC(18:1(11Z)/24:0); PE(18:1(11Z)/24:0); PS(18:1(11Z)/24:0); Pyrophosphate

## Reactions and transport
1. L-Serine + PC(18:1(11Z)/24:0) => PS(18:1(11Z)/24:0) + Choline; enzyme: Phosphatidylserine synthase 1 (Ptdss1); EC 2.7.8.-
2. Transport: PS(18:1(11Z)/24:0) [Endoplasmic Reticulum Membrane] => PS(18:1(11Z)/24:0) [Mitochondrial Inner Membrane]
3. PS(18:1(11Z)/24:0) => Carbon dioxide + PE(18:1(11Z)/24:0); enzyme: Phosphatidylserine decarboxylase proenzyme, mitochondrial (Pisd)
4. Transport: PE(18:1(11Z)/24:0) [Endoplasmic Reticulum Membrane] => PE(18:1(11Z)/24:0) [Mitochondrial Inner Membrane]
5. Ethanolamine + Adenosine triphosphate => Adenosine diphosphate + Hydrogen Ion + O-Phosphoethanolamine; enzyme: Choline kinase alpha (Chka); EC 2.7.1.82
6. Cytidine triphosphate + O-Phosphoethanolamine => CDP-Ethanolamine + Pyrophosphate; enzyme: Ethanolamine-phosphate cytidylyltransferase (Pcyt2); EC 2.7.7.14
7. CDP-Ethanolamine + DG(18:1(11Z)/24:0/0:0) => Cytidine monophosphate + PE(18:1(11Z)/24:0); enzyme: Choline/ethanolaminephosphotransferase 1 (Cept1)

## Linked pathways
Phosphatidylcholine Biosynthesis via PC(18:1(11Z)/24:0)

## References
PMID 19468303, PMID 15489334, PMID 15161093, PMID 21183079, PMID 10432300, PMID 16141072, PMID 6862014

Pathway: Phosphatidylethanolamine Biosynthesis PE(18:1(11Z)/24:0) (SMP0071465, PW072481)